Lysine biosynthesis in Phocaeicola vulgatus
Subsystem of 821.4651 (emmamglass/PATHGENN), a genome-scale metabolic model of Phocaeicola vulgatus. It holds 14 reactions and 21 genes.
The model file names no subsystems; reactions are grouped by the subsystem or pathway that their identifiers have in BiGG, VMH, KEGG or MetaCyc, so a group may be only a fragment of its pathway.
The model names genes by KEGG entries, such as bvu:BVU_2379. These are probably homologs, not this organism's own genes.

1. N6-(L-1,3-Dicarboxypropyl)-L-Lysine:Nad+ Oxidoreductase (L-Lysine-Forming), EC 1.5.1.7
   Saccharopine + H2O + NAD <-> NADH + 2-Oxoglutarate + L-Lysine + H+  (cytosol)
   Genes: bvu:BVU_2379

2. N-Succinyl-L-2,6-Diaminoheptanedioate:2-Oxoglutarate Amino-Transferase, EC 2.6.1.17
   N-Succinyl-L-2,6-diaminopimelate + 2-Oxoglutarate <-> N-Succinyl-L-2-amino-6-oxopimelate + L-Glutamate  (cytosol)
   Genes: bvu:BVU_0590

3. 2-Aminoadipic Aminotransferase, EC 2.6.1.39
   L-2-Aminoadipate + 2-Oxoglutarate <-> 2-Oxoadipate + L-Glutamate  (cytosol)
   Genes: clb:Clo1100_2190

4. Succinyl-Coa:2,3,4,5-Tetrahydropyridine-2,6-Dicarboxylate N-Succinyltransferase, EC 2.3.1.117
   H2O + Succinyl-CoA + tetrahydrodipicolinate <-> N-Succinyl-L-2-amino-6-oxopimelate + CoA  (cytosol)
   Genes: ssf:SSUA7_1864

5. Ll-Dap Aminotransferase, EC 2.6.1.83
   LL-2,6-Diaminopimelate + 2-Oxoglutarate -> H2O + L-Glutamate + H+ + tetrahydrodipicolinate  (cytosol)
   Genes: bvu:BVU_2062 or bvu:BVU_4005

6. Acetyl-CoA:L-2,3,4,5-tetrahydrodipicolinate N2-acetyltransferase, EC 2.3.1.89
   tetrahydrodipicolinate + H2O + Acetyl-CoA <-> L-2-Acetamido-6-oxopimelate + CoA  (cytosol)
   Genes: fsy:FsymDg_1057 or fre:Franean1_5884

7. (S)-2,3,4,5-tetrahydropyridine-2,6-dicarboxylate:NAD(P)+ oxidoreductase, EC 1.3.1.26
   NAD + tetrahydrodipicolinate <-> Dihydrodipicolinate + NADH + H+  (cytosol)
   Genes: bvu:BVU_1257

8. (S)-2,3,4,5-tetrahydropyridine-2,6-dicarboxylate:NAD(P)+ oxidoreductase, EC 1.3.1.26
   NADP + tetrahydrodipicolinate <-> NADPH + H+ + Dihydrodipicolinate  (cytosol)
   Genes: bvu:BVU_1257

9. N-Succinyl-LL-2,6-diaminoheptanedioate amidohydrolase, EC 3.5.1.18
   N-Succinyl-L-2,6-diaminopimelate + H2O <-> Succinate + LL-2,6-Diaminopimelate  (cytosol)
   Genes: stk:STP_1389

10. DAPE, EC 5.1.1.7
   LL-2,6-Diaminopimelate <-> meso-2,6-Diaminopimelate  (cytosol)
   Genes: bdo:EL88_07310 or bvu:BVU_4006

11. Udp-N-Acetylmuramoyl-L-Alanyl-D-Glutamate:(L)-Meso-2,6-Diaminoheptanedioate Gamma-Ligase (Adp-Forming), EC 6.3.2.13
   meso-2,6-Diaminopimelate + UDP-N-acetylmuramoyl-L-alanyl-D-glutamate + ATP -> UDP-N-acetylmuramoyl-L-alanyl-D-gamma-glutamyl-meso-2-6-diaminopimelate + ADP + Phosphate + H+  (cytosol)
   Genes: smur:BWP33_05770 or bvu:BVU_1401

12. UDP-N-acetylmuramoyl-L-alanyl-D-glutamyl-meso-2,6-diaminopimeloyl-D-alanyl-D-alanine synthetase, EC 6.3.2.10, 6.3.2.15
   ATP + Ala-Ala + UDP-N-acetylmuramoyl-L-alanyl-D-gamma-glutamyl-meso-2-6-diaminopimelate <-> ADP + Phosphate + H+ + UDP-N-acetylmuramoyl-L-alanyl-D-glutamyl-6-carboxy-L-lysyl-D-alanyl- D-alanine  (cytosol)
   Genes: hmo:HM1_1592 or net:Neut_0908 or mmc:Mmcs_4665 or bvu:BVU_0516

13. DAP-decarboxylase, EC 4.1.1.20
   H+ + meso-2,6-Diaminopimelate -> L-Lysine + CO2  (cytosol)
   Genes: bvu:BVU_4042 or bvu:BVU_3857

14. meso-2,6-diaminoheptanedioate:NADP+ oxidoreductase (deaminating), EC 1.4.1.16
   H2O + NADP + meso-2,6-Diaminopimelate <-> L-2-Amino-6-oxopimelate + NADPH + NH3 + H+  (cytosol)
   Genes: bvu:BVU_1659